KBase model GCF_000276685.1: Pantothenate and CoA biosynthesis
Organism: Taylorella equigenitalis ATCC 35865
11 reactions and 7 genes.
The model file names no subsystems; reactions are grouped by the subsystem or pathway that their identifiers have in BiGG, VMH, KEGG or MetaCyc, so a group may be only a fragment of its pathway.

1. CoA:apo-[acyl-carrier-protein] pantetheinephosphotransferase, EC 2.7.8.-, 2.7.8.7
   CoA + apo-ACP <-> Adenosine 3-5-bisphosphate + ACP  (cytosol)
   Genes: KUI_RS04425

2. ATP:pantothenate 4'-phosphotransferase, EC 2.7.1.33
   ATP + PAN <-> ADP + H+ + 4-phosphopantothenate  (cytosol)
   Genes: KUI_RS00270

3. (R)-4'-Phosphopantothenate:L-cysteine ligase, EC 6.3.2.5
   CTP + L-Cysteine + 4-phosphopantothenate -> PPi + CMP + 2 H+ + (R)-4'-Phosphopantothenoyl-L-cysteine  (cytosol)
   Genes: KUI_RS05230

4. N-[(R)-4'-Phosphopantothenoyl]-L-cysteine carboxy-lyase, EC 4.1.1.36
   H+ + (R)-4'-Phosphopantothenoyl-L-cysteine -> CO2 + Phosphopantetheine  (cytosol)
   Genes: KUI_RS05230

5. ATP:pantetheine-4'-phosphate adenylyltransferase, EC 2.7.7.3
   ATP + Phosphopantetheine <-> PPi + Dephospho-CoA  (cytosol)
   Genes: KUI_RS01780

6. ATP:dephospho-CoA 3'-phosphotransferase, EC 2.7.1.24
   ATP + Dephospho-CoA -> ADP + CoA + H+  (cytosol)
   Genes: KUI_RS00990

7. (R)-4'-Phosphopantothenate:L-cysteine ligase, EC 6.3.2.5, 6.3.2.51
   ATP + L-Cysteine + 4-phosphopantothenate -> PPi + AMP + 2 H+ + (R)-4'-Phosphopantothenoyl-L-cysteine  (cytosol)
   Genes: KUI_RS05230

8. (R)-Pantoate:NADP+ 2-oxidoreductase, EC 1.1.1.169
   NADP + Pantoate <-> NADPH + H+ + 2-Dehydropantoate  (cytosol)
   Genes: KUI_RS05900

9. 2,3-Dihydroxy-3-methylbutanoate:NADP+ oxidoreductase (isomerizing), EC 1.1.1.86
   NADPH + H+ + ALCTT <-> NADP + 2,3-Dihydroxy-isovalerate  (cytosol)
   Genes: KUI_RS05900

10. 2,3-Dihydroxy-3-methylbutanoate hydro-lyase, EC 4.2.1.9
   2,3-Dihydroxy-isovalerate -> H2O + 3-Methyl-2-oxobutanoate  (cytosol)
   Genes: KUI_RS01020

11. 5,10-Methylenetetrahydrofolate:3-methyl-2-oxobutanoate hydroxymethyltransferase, EC 2.1.2.11
   H2O + 3-Methyl-2-oxobutanoate + 5-10-Methylenetetrahydrofolate -> Tetrahydrofolate + 2-Dehydropantoate  (cytosol)

Genes: KUI_RS05230, KUI_RS01020, KUI_RS00990, KUI_RS01780, KUI_RS04425, KUI_RS00270, KUI_RS05900